38323.36 (emmamglass/PATHGENN): Glycine, serine and threonine metabolism
Organism: Bartonella henselae
16 reactions and 18 genes.
The model file names no subsystems; reactions are grouped by the subsystem or pathway that their identifiers have in BiGG, VMH, KEGG or MetaCyc, so a group may be only a fragment of its pathway.
The model names genes by KEGG entries, such as bhe:BH05220. These are probably homologs, not this organism's own genes.

1. Cdp-Diacylglycerol:L-Serine 3-Phosphatidyltransferase (rxn06044_c), EC 2.7.8.8
   L-Serine + CDP-diacylglycerol ⇌ CMP + ps_BS + H+  (cytosol)
   Genes: bhe:BH05220

2. L-Serine Ammonia-Lyase (rxn32961_c), EC 4.2.1.13, 4.3.1.17, 4.3.1.19
   L-Serine → NH3 + Pyruvate  (cytosol)
   Genes: bhn:PRJBM_01041 or bhe:BH06140

3. Aspartate Kinase (rxn27724_c), EC 2.7.2.4
   ATP + L-Aspartate ⇌ 4-Phospho-L-aspartate + ADP  (cytosol)
   Genes: bhe:BH04030

4. Aspartate-Semialdehyde Dehydrogenase (rxn33374_c), EC 1.2.1.11
   NADPH + H+ + 4-Phospho-L-aspartate ⇌ L-Aspartate4-semialdehyde + NADP + Phosphate  (cytosol)
   Genes: bhe:BH12890 or kci:CKCE_0405

5. Homoserine Dehydrogenase (rxn27933_c), EC 1.1.1.3
   L-Homoserine + NAD ⇌ NADH + H+ + L-Aspartate4-semialdehyde  (cytosol)
   Genes: bhe:BH10030 or mhg:MHY_23900

6. Homoserine Dehydrogenase (rxn27932_c), EC 1.1.1.3
   NADP + L-Homoserine ⇌ NADPH + H+ + L-Aspartate4-semialdehyde  (cytosol)
   Genes: bhe:BH10030 or mhg:MHY_23900

7. R09800 (rxn16641_c), EC 3.5.4.44
   Ectoine + H2O ⇌ (2S)-2-acetamido-4-aminobutanoate  (cytosol)
   Genes: htq:FRZ44_08400

8. 3Php Transaminase (rxn20630_c), EC 2.6.1.52
   phosphoserine + 2-Oxoglutarate ⇌ 3-Phosphonooxypyruvate + L-Glutamate  (cytosol)
   Genes: bhn:PRJBM_00383

9. ATP:L-homoserine O-phosphotransferase (rxn38153_c), EC 2.7.1.39
   ATP + L-Homoserine → ADP + H+ + O-Phospho-L-homoserine  (cytosol)
   Genes: bhe:BH04420

10. O-Phospho-L-homoserine phospho-lyase (adding water) (rxn31088_c), EC 4.2.3.1, 4.2.99.2
   O-Phospho-L-homoserine + H2O → Phosphate + L-Threonine  (cytosol)
   Genes: bhe:BH04480

11. L-serine dehydratase (rxn30143_c), EC 4.3.1.19
   L-Threonine → NH3 + 2-Oxobutyrate  (cytosol)
   Genes: bhn:PRJBM_01041

12. L-Threonine Acetaldehyde-Lyase (Glycine-Forming) (rxn00541_c), EC 4.1.2.5
   L-Threonine → Glycine + Acetaldehyde  (cytosol)

13. Glycine-Cleavage Complex (Lipoylprotein), Mitochondrial (rxn30384_c), EC 1.4.4.2
   Glycine + H+ + Lipoylprotein ⇌ CO2 + S-Aminomethyldihydrolipoylprotein  (cytosol)
   Genes: bhe:BH12820

14. S-Aminomethyldihydrolipoylprotein:(6S)-Tetrahydrofolate Aminomethyltransferase (Ammonia-Forming) (rxn06600_c), EC 2.1.2.10
   Tetrahydrofolate + S-Aminomethyldihydrolipoylprotein ⇌ 5-10-Methylenetetrahydrofolate + Dihydrolipolprotein + NH3  (cytosol)
   Genes: mmas:MYMAC_006077 or bhe:BH12840

15. 5,10-Methylenetetrahydrofolate:glycine hydroxymethyltransferase (rxn38130_c), EC 2.1.2.1
   L-Serine + Tetrahydrofolate ⇌ H2O + Glycine + 5-10-Methylenetetrahydrofolate  (cytosol)
   Genes: bhe:BH07540

16. dihydrolipoylprotein:NAD+ oxidoreductase (rxn30386_c), EC 1.8.1.4
   NAD + Dihydrolipolprotein ⇌ Lipoylprotein + NADH + H+  (cytosol)
   Genes: bhe:BH05780 or bhe:BH16520